Tetracycline biosynthesis in Helicobacter pylori (strain ATCC 700392 / 26695)
Subsystem of Path2Models BMID000000142407, a genome-scale metabolic model of Helicobacter pylori (strain ATCC 700392 / 26695). It holds 1 reaction and 4 genes.
The model assigns no subsystems; reactions are grouped by the KEGG pathway of their KEGG reaction, so a group may be only a fragment of its pathway. Arrows are two-way because the pipeline did not curate directions.

1. Acetyl-CoA:carbon-dioxide ligase (ADP-forming), EC 6.4.1.2
   H(+) + malonyl-CoA(5-) + ADP + phosphate <=> acetyl-CoA(4-) + ATP + bicarbonate  (intracellular)
   Genes: C694_01880 or C694_01885 or C694_02875 or C694_04895
   KEGG R00742

Genes: C694_01880, C694_01885, C694_02875, C694_04895